One subsystem of Gut microbiome atlas model msp_0381, a genome-scale metabolic model of Alistipes senegalensis (metagenomic species pangenome msp_0381): 6 reactions.
The model file names no subsystems; reactions are grouped by the subsystem or pathway that their identifiers have in BiGG, VMH, KEGG or MetaCyc, so a group may be only a fragment of its pathway.

1. Catechol:oxygen 2,3-oxidoreductase(decyclizing), EC 1.13.11.2
   O2 + Catechol → H+ + 2-Hydroxymuconic semialdehyde  (cytosol)

2. 4-Carboxymuconolactone carboxy-lyase, EC 4.1.1.44
   H+ + 4-Carboxymuconolactone ⇌ CO2 + 3-oxoadipate-enol-lactone  (cytosol)

3. 4-Carboxymethylbut-3-en-4-olide enol-lactonohydrolase, EC 3.1.1.24
   H2O + 3-oxoadipate-enol-lactone → H+ + 3-Oxoadipate  (cytosol)

4. 2-Hydroxy-2-hydropyrone-4,6-dicarboxylate:NAD+ 6-oxidoreductase, EC 1.2.1.45
   NAD + 2-Hydroxy-2-hydropyrone-4,6-dicarboxylate → NADH + H+ + 2-Pyrone-4,6-dicarboxylate  (cytosol)

5. 2-Hydroxy-2-hydropyrone-4,6-dicarboxylate:NADP+ 6-oxidoreductase, EC 1.2.1.45
   NADP + 2-Hydroxy-2-hydropyrone-4,6-dicarboxylate ⇌ NADPH + H+ + 2-Pyrone-4,6-dicarboxylate  (cytosol)

6. 2,3-dihydroxybenzenesulfonate 2,3-dioxygenase, EC 1.13.11.2
   H2O + O2 + 3-Sulfocatechol → 2 H+ + Sulfite + 2-Hydroxymuconate  (cytosol)

Subsystem: Benzoate degradation